One subsystem of AGORA 1.03 Bacillus firmus DS1, a genome-scale metabolic model of Bacillus firmus DS1: 11 reactions and 13 genes.

- N6-(1,2-Dicarboxyethyl)-AMP <=> AMP + Fumarate in the cytosol. adenylsuccinate lyase (EC 4.3.2.2), encoded by g.209412.CDS.5046 or g.209412.CDS.5046.
- (S)-2-[5-Amino-1-(5-phospho-D-ribosyl)imidazole-4-carboxamido]succinate <=> 5-Amino-1-(5-Phospho-D-ribosyl)imidazole-4-carboxamide + Fumarate in the cytosol. adenylosuccinate lyase (EC 4.3.2.2), encoded by g.209412.CDS.5046 or g.209412.CDS.5046.
- 10-Formyltetrahydrofolate + 5-Amino-1-(5-Phospho-D-ribosyl)imidazole-4-carboxamide <=> 5-Formamido-1-(5-phospho-D-ribosyl)imidazole-4-carboxamide + 5,6,7,8-Tetrahydrofolate in the cytosol. Phosphoribosylaminoimidazolecarboxamide Formyltransferase (EC 2.1.2.3), encoded by g.209412.CDS.5237 and g.209412.CDS.5237.
- H2O + IMP <=> 5-Formamido-1-(5-phospho-D-ribosyl)imidazole-4-carboxamide in the cytosol. IMP Cyclohydrolase (EC 2.1.2.3, 3.5.4.10), encoded by g.209412.CDS.5237 and g.209412.CDS.5237.
- L-glutamine + H2O + 5-Phospho-alpha-D-ribose 1-diphosphate => L-glutamate(1-) + Diphosphate + 5-Phospho-beta-D-ribosylamine in the cytosol. Glutamine Phosphoribosyldiphosphate Amidotransferase (EC 2.4.2.14), encoded by g.209412.CDS.5164 or g.209412.CDS.2900.
- ATP + Glycine + 5-Phospho-beta-D-ribosylamine => ADP + N1-(5-Phospho-D-ribosyl)glycinamide + H+ + phosphate in the cytosol. phosphoribosylglycinamide synthetase, encoded by g.209412.CDS.5012.
- 10-Formyltetrahydrofolate + N1-(5-Phospho-D-ribosyl)glycinamide => N2-Formyl-N1-(5-phospho-D-ribosyl)glycinamide + H+ + 5,6,7,8-Tetrahydrofolate in the cytosol. phosphoribosylglycinamide formyltransferase, irreversible, encoded by g.209412.CDS.4923 or g.209412.CDS.4923.
- ATP + N2-Formyl-N1-(5-phospho-D-ribosyl)glycinamide + L-glutamine + H2O => ADP + 2-(Formamido)-N1-(5-phospho-D-ribosyl)acetamidine + L-glutamate(1-) + H+ + phosphate in the cytosol. Phosphoribosylformylglycinamidine Synthase (EC 6.3.5.3), encoded by g.209412.CDS.5022 and g.209412.CDS.4954 and g.209412.CDS.5116.
- ATP + 2-(Formamido)-N1-(5-phospho-D-ribosyl)acetamidine => ADP + 5-amino-1-(5-phospho-D-ribosyl)imidazole + 2 H+ + phosphate in the cytosol. phosphoribosylaminoimidazole synthase (EC 6.3.3.1), encoded by g.209412.CDS.5120 or g.209412.CDS.5120.
- 5-amino-1-(5-phospho-D-ribosyl)imidazole + ATP + Bicarbonate => 5-amino-1-(5-phospho-D-ribosyl)imidazole-4-carboxylate + ADP + H+ + phosphate in the cytosol. Phosphoribosylaminoimidazole carboxylase, encoded by g.209412.CDS.5063 and g.209412.CDS.5183.
- 5-amino-1-(5-phospho-D-ribosyl)imidazole-4-carboxylate + L-aspartate(1-) + ATP => (S)-2-[5-Amino-1-(5-phospho-D-ribosyl)imidazole-4-carboxamido]succinate + ADP + H+ + phosphate in the cytosol. phosphoribosylaminoimidazolesuccinocarboxamide synthase (EC 6.3.2.6), encoded by g.209412.CDS.5002 or g.209412.CDS.5120.

Genes: g.209412.CDS.5046, g.209412.CDS.5237, g.209412.CDS.5063, g.209412.CDS.5183, g.209412.CDS.4923, g.209412.CDS.5164, g.209412.CDS.2900, g.209412.CDS.5012, g.209412.CDS.5120, g.209412.CDS.5002, g.209412.CDS.5022, g.209412.CDS.4954, g.209412.CDS.5116

Subsystem: Purine synthesis